Combined_mass_charge_balanced_model (diCenzo-Lab/011_2023_Soybean_FBA): Transport (part 4 of 4)
Organism: an organism or community that the file does not name
681 reactions and 10 genes.
The model file names no subsystems; reactions are grouped by the subsystem or pathway that their identifiers have in BiGG, VMH, KEGG or MetaCyc, so a group may be only a fragment of its pathway.

reaction | equation | compartment | EC | gene rule | PMID
EXCT_for_MNXM207[e] | Nodule_MNXM207 [cytosol] + 0.25 Nodule_MNXM2 [cytosol] + 0.25 Nodule_MNXM3 [cytosol] => Bacteroid_MNXM207 [extracellular space] + 0.25 Nodule_MNXM1 [cytosol] + 0.25 Nodule_MNXM7 [cytosol] + 0.25 Nodule_MNXM9 [cytosol] | several | - | - | -
EXCT_rev_MNXM207[e] | Bacteroid_MNXM207 [extracellular space] + 0.25 Nodule_MNXM2 [cytosol] + 0.25 Nodule_MNXM3 [cytosol] => 0.25 Nodule_MNXM1 [cytosol] + Nodule_MNXM207 [cytosol] + 0.25 Nodule_MNXM7 [cytosol] + 0.25 Nodule_MNXM9 [cytosol] | several | - | - | -
EXCT_for_MNXM97[e] | 0.25 Nodule_MNXM2 [cytosol] + 0.25 Nodule_MNXM3 [cytosol] + Nodule_MNXM97 [cytosol] => Bacteroid_MNXM97 [extracellular space] + 0.25 Nodule_MNXM1 [cytosol] + 0.25 Nodule_MNXM7 [cytosol] + 0.25 Nodule_MNXM9 [cytosol] | several | - | - | -
EXCT_rev_MNXM97[e] | Bacteroid_MNXM97 [extracellular space] + 0.25 Nodule_MNXM2 [cytosol] + 0.25 Nodule_MNXM3 [cytosol] => 0.25 Nodule_MNXM1 [cytosol] + 0.25 Nodule_MNXM7 [cytosol] + Nodule_MNXM97 [cytosol] + 0.25 Nodule_MNXM9 [cytosol] | several | - | - | -
EXCT_for_MNXM249[e] | Nodule_MNXM249 [cytosol] + 0.25 Nodule_MNXM2 [cytosol] + 0.25 Nodule_MNXM3 [cytosol] => Bacteroid_MNXM249 [extracellular space] + 0.25 Nodule_MNXM1 [cytosol] + 0.25 Nodule_MNXM7 [cytosol] + 0.25 Nodule_MNXM9 [cytosol] | several | - | - | -
EXCT_rev_MNXM249[e] | Bacteroid_MNXM249 [extracellular space] + 0.25 Nodule_MNXM2 [cytosol] + 0.25 Nodule_MNXM3 [cytosol] => 0.25 Nodule_MNXM1 [cytosol] + Nodule_MNXM249 [cytosol] + 0.25 Nodule_MNXM7 [cytosol] + 0.25 Nodule_MNXM9 [cytosol] | several | - | - | -
EXCT_for_MNXM118[e] | Nodule_MNXM118 [cytosol] + 0.25 Nodule_MNXM2 [cytosol] + 0.25 Nodule_MNXM3 [cytosol] => Bacteroid_MNXM118 [extracellular space] + 0.25 Nodule_MNXM1 [cytosol] + 0.25 Nodule_MNXM7 [cytosol] + 0.25 Nodule_MNXM9 [cytosol] | several | - | - | -
EXCT_rev_MNXM118[e] | Bacteroid_MNXM118 [extracellular space] + 0.25 Nodule_MNXM2 [cytosol] + 0.25 Nodule_MNXM3 [cytosol] => Nodule_MNXM118 [cytosol] + 0.25 Nodule_MNXM1 [cytosol] + 0.25 Nodule_MNXM7 [cytosol] + 0.25 Nodule_MNXM9 [cytosol] | several | - | - | -
EXCT_for_MNXM242[e] | Nodule_MNXM242 [cytosol] + 0.25 Nodule_MNXM2 [cytosol] + 0.25 Nodule_MNXM3 [cytosol] => Bacteroid_MNXM242 [extracellular space] + 0.25 Nodule_MNXM1 [cytosol] + 0.25 Nodule_MNXM7 [cytosol] + 0.25 Nodule_MNXM9 [cytosol] | several | - | - | -
EXCT_rev_MNXM242[e] | Bacteroid_MNXM242 [extracellular space] + 0.25 Nodule_MNXM2 [cytosol] + 0.25 Nodule_MNXM3 [cytosol] => 0.25 Nodule_MNXM1 [cytosol] + Nodule_MNXM242 [cytosol] + 0.25 Nodule_MNXM7 [cytosol] + 0.25 Nodule_MNXM9 [cytosol] | several | - | - | -
EXCT_for_MNXM53[e] | 0.25 Nodule_MNXM2 [cytosol] + 0.25 Nodule_MNXM3 [cytosol] + Nodule_MNXM53 [cytosol] => Bacteroid_MNXM53 [extracellular space] + 0.25 Nodule_MNXM1 [cytosol] + 0.25 Nodule_MNXM7 [cytosol] + 0.25 Nodule_MNXM9 [cytosol] | several | - | - | -
EXCT_rev_MNXM53[e] | Bacteroid_MNXM53 [extracellular space] + 0.25 Nodule_MNXM2 [cytosol] + 0.25 Nodule_MNXM3 [cytosol] => 0.25 Nodule_MNXM1 [cytosol] + Nodule_MNXM53 [cytosol] + 0.25 Nodule_MNXM7 [cytosol] + 0.25 Nodule_MNXM9 [cytosol] | several | - | - | -
EXCT_for_MNXM602[e] | 0.25 Nodule_MNXM2 [cytosol] + 0.25 Nodule_MNXM3 [cytosol] + Nodule_MNXM602 [cytosol] => Bacteroid_MNXM602 [extracellular space] + 0.25 Nodule_MNXM1 [cytosol] + 0.25 Nodule_MNXM7 [cytosol] + 0.25 Nodule_MNXM9 [cytosol] | several | - | - | -
EXCT_rev_MNXM602[e] | Bacteroid_MNXM602 [extracellular space] + 0.25 Nodule_MNXM2 [cytosol] + 0.25 Nodule_MNXM3 [cytosol] => 0.25 Nodule_MNXM1 [cytosol] + Nodule_MNXM602 [cytosol] + 0.25 Nodule_MNXM7 [cytosol] + 0.25 Nodule_MNXM9 [cytosol] | several | - | - | -
EXCT_for_MNXM58[e] | 0.25 Nodule_MNXM2 [cytosol] + 0.25 Nodule_MNXM3 [cytosol] + Nodule_MNXM58 [cytosol] => Bacteroid_MNXM58 [extracellular space] + 0.25 Nodule_MNXM1 [cytosol] + 0.25 Nodule_MNXM7 [cytosol] + 0.25 Nodule_MNXM9 [cytosol] | several | - | - | -
EXCT_rev_MNXM58[e] | Bacteroid_MNXM58 [extracellular space] + 0.25 Nodule_MNXM2 [cytosol] + 0.25 Nodule_MNXM3 [cytosol] => 0.25 Nodule_MNXM1 [cytosol] + Nodule_MNXM58 [cytosol] + 0.25 Nodule_MNXM7 [cytosol] + 0.25 Nodule_MNXM9 [cytosol] | several | - | - | -
EXCT_for_MNXM167[e] | Nodule_MNXM167 [cytosol] + 0.25 Nodule_MNXM2 [cytosol] + 0.25 Nodule_MNXM3 [cytosol] => Bacteroid_MNXM167 [extracellular space] + 0.25 Nodule_MNXM1 [cytosol] + 0.25 Nodule_MNXM7 [cytosol] + 0.25 Nodule_MNXM9 [cytosol] | several | - | - | -
EXCT_rev_MNXM167[e] | Bacteroid_MNXM167 [extracellular space] + 0.25 Nodule_MNXM2 [cytosol] + 0.25 Nodule_MNXM3 [cytosol] => Nodule_MNXM167 [cytosol] + 0.25 Nodule_MNXM1 [cytosol] + 0.25 Nodule_MNXM7 [cytosol] + 0.25 Nodule_MNXM9 [cytosol] | several | - | - | -
EXCT_for_MNXM198[e] | Nodule_MNXM198 [cytosol] + 0.25 Nodule_MNXM2 [cytosol] + 0.25 Nodule_MNXM3 [cytosol] => Bacteroid_MNXM198 [extracellular space] + 0.25 Nodule_MNXM1 [cytosol] + 0.25 Nodule_MNXM7 [cytosol] + 0.25 Nodule_MNXM9 [cytosol] | several | - | - | -
EXCT_rev_MNXM198[e] | Bacteroid_MNXM198 [extracellular space] + 0.25 Nodule_MNXM2 [cytosol] + 0.25 Nodule_MNXM3 [cytosol] => Nodule_MNXM198 [cytosol] + 0.25 Nodule_MNXM1 [cytosol] + 0.25 Nodule_MNXM7 [cytosol] + 0.25 Nodule_MNXM9 [cytosol] | several | - | - | -
EXCT_for_MNXM94[e] | 0.25 Nodule_MNXM2 [cytosol] + 0.25 Nodule_MNXM3 [cytosol] + Nodule_MNXM94 [cytosol] => Bacteroid_MNXM94 [extracellular space] + 0.25 Nodule_MNXM1 [cytosol] + 0.25 Nodule_MNXM7 [cytosol] + 0.25 Nodule_MNXM9 [cytosol] | several | - | - | -
EXCT_rev_MNXM94[e] | Bacteroid_MNXM94 [extracellular space] + 0.25 Nodule_MNXM2 [cytosol] + 0.25 Nodule_MNXM3 [cytosol] => 0.25 Nodule_MNXM1 [cytosol] + 0.25 Nodule_MNXM7 [cytosol] + Nodule_MNXM94 [cytosol] + 0.25 Nodule_MNXM9 [cytosol] | several | - | - | -
EXCT_for_MNXM323[e] | 0.25 Nodule_MNXM2 [cytosol] + Nodule_MNXM323 [cytosol] + 0.25 Nodule_MNXM3 [cytosol] => Bacteroid_MNXM323 [extracellular space] + 0.25 Nodule_MNXM1 [cytosol] + 0.25 Nodule_MNXM7 [cytosol] + 0.25 Nodule_MNXM9 [cytosol] | several | - | - | -
EXCT_rev_MNXM323[e] | Bacteroid_MNXM323 [extracellular space] + 0.25 Nodule_MNXM2 [cytosol] + 0.25 Nodule_MNXM3 [cytosol] => 0.25 Nodule_MNXM1 [cytosol] + Nodule_MNXM323 [cytosol] + 0.25 Nodule_MNXM7 [cytosol] + 0.25 Nodule_MNXM9 [cytosol] | several | - | - | -
EXCT_for_MNXM76[e] | 0.25 Nodule_MNXM2 [cytosol] + 0.25 Nodule_MNXM3 [cytosol] + Nodule_MNXM76 [cytosol] => Bacteroid_MNXM76 [extracellular space] + 0.25 Nodule_MNXM1 [cytosol] + 0.25 Nodule_MNXM7 [cytosol] + 0.25 Nodule_MNXM9 [cytosol] | several | - | - | -
EXCT_rev_MNXM76[e] | Bacteroid_MNXM76 [extracellular space] + 0.25 Nodule_MNXM2 [cytosol] + 0.25 Nodule_MNXM3 [cytosol] => 0.25 Nodule_MNXM1 [cytosol] + Nodule_MNXM76 [cytosol] + 0.25 Nodule_MNXM7 [cytosol] + 0.25 Nodule_MNXM9 [cytosol] | several | - | - | -
EXCT_for_MNXM158[e] | Nodule_MNXM158 [cytosol] + 0.25 Nodule_MNXM2 [cytosol] + 0.25 Nodule_MNXM3 [cytosol] => Bacteroid_MNXM158 [extracellular space] + 0.25 Nodule_MNXM1 [cytosol] + 0.25 Nodule_MNXM7 [cytosol] + 0.25 Nodule_MNXM9 [cytosol] | several | - | - | -
EXCT_rev_MNXM158[e] | Bacteroid_MNXM158 [extracellular space] + 0.25 Nodule_MNXM2 [cytosol] + 0.25 Nodule_MNXM3 [cytosol] => Nodule_MNXM158 [cytosol] + 0.25 Nodule_MNXM1 [cytosol] + 0.25 Nodule_MNXM7 [cytosol] + 0.25 Nodule_MNXM9 [cytosol] | several | - | - | -
Nodule R O2 mc | Nodule_MNXM4 [mitochondrion] <=> Nodule_MNXM4 [cytosol] | several | - | - | -
Nodule R O2 xc | Nodule_MNXM4 [compartment x] <=> Nodule_MNXM4 [cytosol] | several | - | - | -
EXCT_for_MNXM4[e] | Nodule_MNXM4 [cytosol] => Bacteroid_MNXM4 [extracellular space] | several | - | - | -
Bacteroid_O2t | Bacteroid_MNXM4 [extracellular space] <=> Bacteroid_MNXM4 [cytosol] | several | - | - | -
EXCT_rev_MNXM4[e] | Bacteroid_MNXM4 [extracellular space] => Nodule_MNXM4 [cytosol] | several | - | - | -
Bacteroid_FDXOXt | Bacteroid_MNXM178 [extracellular space] <=> Bacteroid_MNXM178 [cytosol] | several | - | - | -
Bacteroid_FDXRDt | Bacteroid_MNXM169 [extracellular space] <=> Bacteroid_MNXM169 [cytosol] | several | - | - | -
Bacteroid_H2t | Bacteroid_MNXM195 [extracellular space] <=> Bacteroid_MNXM195 [cytosol] | several | - | - | -
Bacteroid_N2t | Bacteroid_MNXM724 [extracellular space] <=> Bacteroid_MNXM724 [cytosol] | several | - | - | -
EXCT_for_MNXM10881[e] | Nodule_MNXM10881 [cytosol] => Bacteroid_MNXM10881 [extracellular space] | several | - | - | -
EXCT_rev_MNXM10881[e] | Bacteroid_MNXM10881 [extracellular space] => Nodule_MNXM10881 [cytosol] | several | - | - | -
EXCT_for_MNXM195[e] | Nodule_MNXM195 [cytosol] => Bacteroid_MNXM195 [extracellular space] | several | - | - | -
EXCT_rev_MNXM195[e] | Bacteroid_MNXM195 [extracellular space] => Nodule_MNXM195 [cytosol] | several | - | - | -
EXCT_for_MNXM107[e] | Nodule_MNXM107 [cytosol] => Bacteroid_MNXM107 [extracellular space] | several | - | - | -
EXCT_rev_MNXM107[e] | Bacteroid_MNXM107 [extracellular space] => Nodule_MNXM107 [cytosol] | several | - | - | -
EXCT_for_MNXM117[e] | Nodule_MNXM117 [cytosol] + 0.25 Nodule_MNXM2 [cytosol] + 0.25 Nodule_MNXM3 [cytosol] => Bacteroid_MNXM117 [extracellular space] + 0.25 Nodule_MNXM1 [cytosol] + 0.25 Nodule_MNXM7 [cytosol] + 0.25 Nodule_MNXM9 [cytosol] | several | - | - | -
EXCT_rev_MNXM117[e] | Bacteroid_MNXM117 [extracellular space] + 0.25 Nodule_MNXM2 [cytosol] + 0.25 Nodule_MNXM3 [cytosol] => Nodule_MNXM117 [cytosol] + 0.25 Nodule_MNXM1 [cytosol] + 0.25 Nodule_MNXM7 [cytosol] + 0.25 Nodule_MNXM9 [cytosol] | several | - | - | -
EXCT_for_MNXM199[e] | Nodule_MNXM199 [cytosol] + 0.25 Nodule_MNXM2 [cytosol] + 0.25 Nodule_MNXM3 [cytosol] => Bacteroid_MNXM199 [extracellular space] + 0.25 Nodule_MNXM1 [cytosol] + 0.25 Nodule_MNXM7 [cytosol] + 0.25 Nodule_MNXM9 [cytosol] | several | - | - | -
EXCT_rev_MNXM199[e] | Bacteroid_MNXM199 [extracellular space] + 0.25 Nodule_MNXM2 [cytosol] + 0.25 Nodule_MNXM3 [cytosol] => Nodule_MNXM199 [cytosol] + 0.25 Nodule_MNXM1 [cytosol] + 0.25 Nodule_MNXM7 [cytosol] + 0.25 Nodule_MNXM9 [cytosol] | several | - | - | -
EXCT_for_MNXM174[e] | Nodule_MNXM174 [cytosol] + 0.25 Nodule_MNXM2 [cytosol] + 0.25 Nodule_MNXM3 [cytosol] => Bacteroid_MNXM174 [extracellular space] + 0.25 Nodule_MNXM1 [cytosol] + 0.25 Nodule_MNXM7 [cytosol] + 0.25 Nodule_MNXM9 [cytosol] | several | - | - | -
EXCT_rev_MNXM174[e] | Bacteroid_MNXM174 [extracellular space] + 0.25 Nodule_MNXM2 [cytosol] + 0.25 Nodule_MNXM3 [cytosol] => Nodule_MNXM174 [cytosol] + 0.25 Nodule_MNXM1 [cytosol] + 0.25 Nodule_MNXM7 [cytosol] + 0.25 Nodule_MNXM9 [cytosol] | several | - | - | -
EXCT_for_MNXM348[e] | 0.25 Nodule_MNXM2 [cytosol] + Nodule_MNXM348 [cytosol] + 0.25 Nodule_MNXM3 [cytosol] => Bacteroid_MNXM348 [extracellular space] + 0.25 Nodule_MNXM1 [cytosol] + 0.25 Nodule_MNXM7 [cytosol] + 0.25 Nodule_MNXM9 [cytosol] | several | - | - | -
EXCT_rev_MNXM348[e] | Bacteroid_MNXM348 [extracellular space] + 0.25 Nodule_MNXM2 [cytosol] + 0.25 Nodule_MNXM3 [cytosol] => 0.25 Nodule_MNXM1 [cytosol] + Nodule_MNXM348 [cytosol] + 0.25 Nodule_MNXM7 [cytosol] + 0.25 Nodule_MNXM9 [cytosol] | several | - | - | -
EXCT_for_MNXM1026[e] | Nodule_MNXM1026 [cytosol] + 0.25 Nodule_MNXM2 [cytosol] + 0.25 Nodule_MNXM3 [cytosol] => Bacteroid_MNXM1026 [extracellular space] + 0.25 Nodule_MNXM1 [cytosol] + 0.25 Nodule_MNXM7 [cytosol] + 0.25 Nodule_MNXM9 [cytosol] | several | - | - | -
EXCT_rev_MNXM1026[e] | Bacteroid_MNXM1026 [extracellular space] + 0.25 Nodule_MNXM2 [cytosol] + 0.25 Nodule_MNXM3 [cytosol] => Nodule_MNXM1026 [cytosol] + 0.25 Nodule_MNXM1 [cytosol] + 0.25 Nodule_MNXM7 [cytosol] + 0.25 Nodule_MNXM9 [cytosol] | several | - | - | -
EXCT_for_MNXM722779[e] | 0.25 Nodule_MNXM2 [cytosol] + 0.25 Nodule_MNXM3 [cytosol] + Nodule_MNXM722779 [cytosol] => Bacteroid_MNXM722779 [extracellular space] + 0.25 Nodule_MNXM1 [cytosol] + 0.25 Nodule_MNXM7 [cytosol] + 0.25 Nodule_MNXM9 [cytosol] | several | - | - | -
EXCT_rev_MNXM722779[e] | Bacteroid_MNXM722779 [extracellular space] + 0.25 Nodule_MNXM2 [cytosol] + 0.25 Nodule_MNXM3 [cytosol] => 0.25 Nodule_MNXM1 [cytosol] + Nodule_MNXM722779 [cytosol] + 0.25 Nodule_MNXM7 [cytosol] + 0.25 Nodule_MNXM9 [cytosol] | several | - | - | -
EXCT_rev_MNXM724[e] | Bacteroid_MNXM724 [extracellular space] => Nodule_MNXM724 [cytosol] | several | - | - | -
EXCT_for_MNXM724[e] | Nodule_MNXM724 [cytosol] => Bacteroid_MNXM724 [extracellular space] | several | - | - | -
Leave R PYRUVATE H+ cm | Leave_MNXM23 [cytosol] + 0.25 Leave_MNXM2 [cytosol] + 0.25 Leave_MNXM3 [cytosol] => 0.25 Leave_MNXM1 [cytosol] + Leave_MNXM23 [mitochondrion] + 0.25 Leave_MNXM7 [cytosol] + 0.25 Leave_MNXM9 [cytosol] | several | - | - | -
Leave R PYRUVATE H+ mc | Leave_MNXM23 [mitochondrion] + 0.25 Leave_MNXM2 [cytosol] + 0.25 Leave_MNXM3 [cytosol] => 0.25 Leave_MNXM1 [cytosol] + Leave_MNXM23 [cytosol] + 0.25 Leave_MNXM7 [cytosol] + 0.25 Leave_MNXM9 [cytosol] | several | - | - | -
Leave R PYRUVATE cp | Leave_MNXM23 [cytosol] + 0.25 Leave_MNXM2 [cytosol] + 0.25 Leave_MNXM3 [cytosol] => 0.25 Leave_MNXM1 [cytosol] + Leave_MNXM23 [compartment p] + 0.25 Leave_MNXM7 [cytosol] + 0.25 Leave_MNXM9 [cytosol] | several | - | - | -
Leave R PYRUVATE pc | Leave_MNXM23 [compartment p] + 0.25 Leave_MNXM2 [cytosol] + 0.25 Leave_MNXM3 [cytosol] => 0.25 Leave_MNXM1 [cytosol] + Leave_MNXM23 [cytosol] + 0.25 Leave_MNXM7 [cytosol] + 0.25 Leave_MNXM9 [cytosol] | several | - | - | -
Leave R S-ALLANTOIN cx | 0.25 Leave_MNXM2 [cytosol] + 0.25 Leave_MNXM3 [cytosol] + Leave_MNXM91795 [cytosol] => 0.25 Leave_MNXM1 [cytosol] + 0.25 Leave_MNXM7 [cytosol] + Leave_MNXM91795 [compartment x] + 0.25 Leave_MNXM9 [cytosol] | several | - | - | -
Leave R S-ALLANTOIN xc | 0.25 Leave_MNXM2 [cytosol] + 0.25 Leave_MNXM3 [cytosol] + Leave_MNXM91795 [compartment x] => 0.25 Leave_MNXM1 [cytosol] + 0.25 Leave_MNXM7 [cytosol] + Leave_MNXM91795 [cytosol] + 0.25 Leave_MNXM9 [cytosol] | several | - | - | -
Leave R SER cm | 0.25 Leave_MNXM2 [cytosol] + 0.25 Leave_MNXM3 [cytosol] + Leave_MNXM53 [cytosol] => 0.25 Leave_MNXM1 [cytosol] + Leave_MNXM53 [mitochondrion] + 0.25 Leave_MNXM7 [cytosol] + 0.25 Leave_MNXM9 [cytosol] | several | - | - | -
Leave R SER mc | 0.25 Leave_MNXM2 [cytosol] + 0.25 Leave_MNXM3 [cytosol] + Leave_MNXM53 [mitochondrion] => 0.25 Leave_MNXM1 [cytosol] + Leave_MNXM53 [cytosol] + 0.25 Leave_MNXM7 [cytosol] + 0.25 Leave_MNXM9 [cytosol] | several | - | - | -
Leave R SER cp | 0.25 Leave_MNXM2 [cytosol] + 0.25 Leave_MNXM3 [cytosol] + Leave_MNXM53 [cytosol] => 0.25 Leave_MNXM1 [cytosol] + Leave_MNXM53 [compartment p] + 0.25 Leave_MNXM7 [cytosol] + 0.25 Leave_MNXM9 [cytosol] | several | - | - | -
Leave R SER pc | 0.25 Leave_MNXM2 [cytosol] + 0.25 Leave_MNXM3 [cytosol] + Leave_MNXM53 [compartment p] => 0.25 Leave_MNXM1 [cytosol] + Leave_MNXM53 [cytosol] + 0.25 Leave_MNXM7 [cytosol] + 0.25 Leave_MNXM9 [cytosol] | several | - | - | -
Leave R SER cx | 0.25 Leave_MNXM2 [cytosol] + 0.25 Leave_MNXM3 [cytosol] + Leave_MNXM53 [cytosol] => 0.25 Leave_MNXM1 [cytosol] + Leave_MNXM53 [compartment x] + 0.25 Leave_MNXM7 [cytosol] + 0.25 Leave_MNXM9 [cytosol] | several | - | - | -
Leave R SER xc | 0.25 Leave_MNXM2 [cytosol] + 0.25 Leave_MNXM3 [cytosol] + Leave_MNXM53 [compartment x] => 0.25 Leave_MNXM1 [cytosol] + Leave_MNXM53 [cytosol] + 0.25 Leave_MNXM7 [cytosol] + 0.25 Leave_MNXM9 [cytosol] | several | - | - | -
Leave R SO4 cp | 0.25 Leave_MNXM2 [cytosol] + 0.25 Leave_MNXM3 [cytosol] + Leave_MNXM58 [cytosol] => 0.25 Leave_MNXM1 [cytosol] + Leave_MNXM58 [compartment p] + 0.25 Leave_MNXM7 [cytosol] + 0.25 Leave_MNXM9 [cytosol] | several | - | - | -
Leave R SO4 pc | 0.25 Leave_MNXM2 [cytosol] + 0.25 Leave_MNXM3 [cytosol] + Leave_MNXM58 [compartment p] => 0.25 Leave_MNXM1 [cytosol] + Leave_MNXM58 [cytosol] + 0.25 Leave_MNXM7 [cytosol] + 0.25 Leave_MNXM9 [cytosol] | several | - | - | -
Leave R Stearate cp | Leave_MNXM236 [cytosol] + 0.25 Leave_MNXM2 [cytosol] + 0.25 Leave_MNXM3 [cytosol] => 0.25 Leave_MNXM1 [cytosol] + Leave_MNXM236 [compartment p] + 0.25 Leave_MNXM7 [cytosol] + 0.25 Leave_MNXM9 [cytosol] | several | - | - | -
Leave R Stearate pc | Leave_MNXM236 [compartment p] + 0.25 Leave_MNXM2 [cytosol] + 0.25 Leave_MNXM3 [cytosol] => 0.25 Leave_MNXM1 [cytosol] + Leave_MNXM236 [cytosol] + 0.25 Leave_MNXM7 [cytosol] + 0.25 Leave_MNXM9 [cytosol] | several | - | - | -
Leave R THF cm | 0.25 Leave_MNXM2 [cytosol] + 0.25 Leave_MNXM3 [cytosol] + Leave_MNXM79 [cytosol] => 0.25 Leave_MNXM1 [cytosol] + Leave_MNXM79 [mitochondrion] + 0.25 Leave_MNXM7 [cytosol] + 0.25 Leave_MNXM9 [cytosol] | several | - | - | -
Leave R THF mc | 0.25 Leave_MNXM2 [cytosol] + 0.25 Leave_MNXM3 [cytosol] + Leave_MNXM79 [mitochondrion] => 0.25 Leave_MNXM1 [cytosol] + Leave_MNXM79 [cytosol] + 0.25 Leave_MNXM7 [cytosol] + 0.25 Leave_MNXM9 [cytosol] | several | - | - | -
Leave R THF cp | 0.25 Leave_MNXM2 [cytosol] + 0.25 Leave_MNXM3 [cytosol] + Leave_MNXM79 [cytosol] => 0.25 Leave_MNXM1 [cytosol] + Leave_MNXM79 [compartment p] + 0.25 Leave_MNXM7 [cytosol] + 0.25 Leave_MNXM9 [cytosol] | several | - | - | -
Leave R THF pc | 0.25 Leave_MNXM2 [cytosol] + 0.25 Leave_MNXM3 [cytosol] + Leave_MNXM79 [compartment p] => 0.25 Leave_MNXM1 [cytosol] + Leave_MNXM79 [cytosol] + 0.25 Leave_MNXM7 [cytosol] + 0.25 Leave_MNXM9 [cytosol] | several | - | - | -
Leave R THREO-DS-ISO-CITRATE cx | Leave_MNXM162 [cytosol] + 0.25 Leave_MNXM2 [cytosol] + 0.25 Leave_MNXM3 [cytosol] => Leave_MNXM162 [compartment x] + 0.25 Leave_MNXM1 [cytosol] + 0.25 Leave_MNXM7 [cytosol] + 0.25 Leave_MNXM9 [cytosol] | several | - | - | -
Leave R THREO-DS-ISO-CITRATE xc | Leave_MNXM162 [compartment x] + 0.25 Leave_MNXM2 [cytosol] + 0.25 Leave_MNXM3 [cytosol] => Leave_MNXM162 [cytosol] + 0.25 Leave_MNXM1 [cytosol] + 0.25 Leave_MNXM7 [cytosol] + 0.25 Leave_MNXM9 [cytosol] | several | - | - | -
Leave R THR cp | Leave_MNXM142 [cytosol] + 0.25 Leave_MNXM2 [cytosol] + 0.25 Leave_MNXM3 [cytosol] => Leave_MNXM142 [compartment p] + 0.25 Leave_MNXM1 [cytosol] + 0.25 Leave_MNXM7 [cytosol] + 0.25 Leave_MNXM9 [cytosol] | several | - | - | -
Leave R THR pc | Leave_MNXM142 [compartment p] + 0.25 Leave_MNXM2 [cytosol] + 0.25 Leave_MNXM3 [cytosol] => Leave_MNXM142 [cytosol] + 0.25 Leave_MNXM1 [cytosol] + 0.25 Leave_MNXM7 [cytosol] + 0.25 Leave_MNXM9 [cytosol] | several | - | - | -
Leave R TMP cm | Leave_MNXM257 [cytosol] + 0.25 Leave_MNXM2 [cytosol] + 0.25 Leave_MNXM3 [cytosol] => 0.25 Leave_MNXM1 [cytosol] + Leave_MNXM257 [mitochondrion] + 0.25 Leave_MNXM7 [cytosol] + 0.25 Leave_MNXM9 [cytosol] | several | - | - | -
Leave R TMP mc | Leave_MNXM257 [mitochondrion] + 0.25 Leave_MNXM2 [cytosol] + 0.25 Leave_MNXM3 [cytosol] => 0.25 Leave_MNXM1 [cytosol] + Leave_MNXM257 [cytosol] + 0.25 Leave_MNXM7 [cytosol] + 0.25 Leave_MNXM9 [cytosol] | several | - | - | -
Leave R TRP cp | 0.25 Leave_MNXM2 [cytosol] + 0.25 Leave_MNXM3 [cytosol] + Leave_MNXM94 [cytosol] => 0.25 Leave_MNXM1 [cytosol] + 0.25 Leave_MNXM7 [cytosol] + Leave_MNXM94 [compartment p] + 0.25 Leave_MNXM9 [cytosol] | several | - | - | -
Leave R TRP pc | 0.25 Leave_MNXM2 [cytosol] + 0.25 Leave_MNXM3 [cytosol] + Leave_MNXM94 [compartment p] => 0.25 Leave_MNXM1 [cytosol] + 0.25 Leave_MNXM7 [cytosol] + Leave_MNXM94 [cytosol] + 0.25 Leave_MNXM9 [cytosol] | several | - | - | -
Leave R TYR cp | 0.25 Leave_MNXM2 [cytosol] + 0.25 Leave_MNXM3 [cytosol] + Leave_MNXM76 [cytosol] => 0.25 Leave_MNXM1 [cytosol] + Leave_MNXM76 [compartment p] + 0.25 Leave_MNXM7 [cytosol] + 0.25 Leave_MNXM9 [cytosol] | several | - | - | -
Leave R TYR pc | 0.25 Leave_MNXM2 [cytosol] + 0.25 Leave_MNXM3 [cytosol] + Leave_MNXM76 [compartment p] => 0.25 Leave_MNXM1 [cytosol] + Leave_MNXM76 [cytosol] + 0.25 Leave_MNXM7 [cytosol] + 0.25 Leave_MNXM9 [cytosol] | several | - | - | -
Leave R URATE cx | 0.25 Leave_MNXM2 [cytosol] + 0.25 Leave_MNXM3 [cytosol] + Leave_MNXM441 [cytosol] => 0.25 Leave_MNXM1 [cytosol] + Leave_MNXM441 [compartment x] + 0.25 Leave_MNXM7 [cytosol] + 0.25 Leave_MNXM9 [cytosol] | several | - | - | -
Leave R URATE xc | 0.25 Leave_MNXM2 [cytosol] + 0.25 Leave_MNXM3 [cytosol] + Leave_MNXM441 [compartment x] => 0.25 Leave_MNXM1 [cytosol] + Leave_MNXM441 [cytosol] + 0.25 Leave_MNXM7 [cytosol] + 0.25 Leave_MNXM9 [cytosol] | several | - | - | -
Leave R UREA cm | Leave_MNXM117 [cytosol] + 0.25 Leave_MNXM2 [cytosol] + 0.25 Leave_MNXM3 [cytosol] => Leave_MNXM117 [mitochondrion] + 0.25 Leave_MNXM1 [cytosol] + 0.25 Leave_MNXM7 [cytosol] + 0.25 Leave_MNXM9 [cytosol] | several | - | - | -
Leave R UREA mc | Leave_MNXM117 [mitochondrion] + 0.25 Leave_MNXM2 [cytosol] + 0.25 Leave_MNXM3 [cytosol] => Leave_MNXM117 [cytosol] + 0.25 Leave_MNXM1 [cytosol] + 0.25 Leave_MNXM7 [cytosol] + 0.25 Leave_MNXM9 [cytosol] | several | - | - | -
Leave R UTP cp | Leave_MNXM121 [cytosol] + 0.25 Leave_MNXM2 [cytosol] + 0.25 Leave_MNXM3 [cytosol] => Leave_MNXM121 [compartment p] + 0.25 Leave_MNXM1 [cytosol] + 0.25 Leave_MNXM7 [cytosol] + 0.25 Leave_MNXM9 [cytosol] | several | - | - | -
Leave R UTP pc | Leave_MNXM121 [compartment p] + 0.25 Leave_MNXM2 [cytosol] + 0.25 Leave_MNXM3 [cytosol] => Leave_MNXM121 [cytosol] + 0.25 Leave_MNXM1 [cytosol] + 0.25 Leave_MNXM7 [cytosol] + 0.25 Leave_MNXM9 [cytosol] | several | - | - | -
Leave R VAL cp | Leave_MNXM199 [cytosol] + 0.25 Leave_MNXM2 [cytosol] + 0.25 Leave_MNXM3 [cytosol] => Leave_MNXM199 [compartment p] + 0.25 Leave_MNXM1 [cytosol] + 0.25 Leave_MNXM7 [cytosol] + 0.25 Leave_MNXM9 [cytosol] | several | - | - | -
Leave R VAL pc | Leave_MNXM199 [compartment p] + 0.25 Leave_MNXM2 [cytosol] + 0.25 Leave_MNXM3 [cytosol] => Leave_MNXM199 [cytosol] + 0.25 Leave_MNXM1 [cytosol] + 0.25 Leave_MNXM7 [cytosol] + 0.25 Leave_MNXM9 [cytosol] | several | - | - | -
Nodule R 10-FORMYL-THF cp | Nodule_MNXM237 [cytosol] + 0.25 Nodule_MNXM2 [cytosol] + 0.25 Nodule_MNXM3 [cytosol] => 0.25 Nodule_MNXM1 [cytosol] + Nodule_MNXM237 [compartment p] + 0.25 Nodule_MNXM7 [cytosol] + 0.25 Nodule_MNXM9 [cytosol] | several | - | - | -
Nodule R 2OXOBUT-TRANS cm | Nodule_MNXM159 [cytosol] + 0.25 Nodule_MNXM2 [cytosol] + 0.25 Nodule_MNXM3 [cytosol] => Nodule_MNXM159 [mitochondrion] + 0.25 Nodule_MNXM1 [cytosol] + 0.25 Nodule_MNXM7 [cytosol] + 0.25 Nodule_MNXM9 [cytosol] | several | - | - | -
Nodule R ACET cx | Nodule_MNXM26 [cytosol] + 0.25 Nodule_MNXM2 [cytosol] + 0.25 Nodule_MNXM3 [cytosol] => 0.25 Nodule_MNXM1 [cytosol] + Nodule_MNXM26 [compartment x] + 0.25 Nodule_MNXM7 [cytosol] + 0.25 Nodule_MNXM9 [cytosol] | several | - | - | -
Nodule R ACRYLYL-COA cm | 0.25 Nodule_MNXM2 [cytosol] + 0.25 Nodule_MNXM3 [cytosol] + Nodule_MNXM650 [cytosol] => 0.25 Nodule_MNXM1 [cytosol] + Nodule_MNXM650 [mitochondrion] + 0.25 Nodule_MNXM7 [cytosol] + 0.25 Nodule_MNXM9 [cytosol] | several | - | - | -
Nodule R ACRYLYL-COA xc | 0.25 Nodule_MNXM2 [cytosol] + 0.25 Nodule_MNXM3 [cytosol] + Nodule_MNXM650 [compartment x] => 0.25 Nodule_MNXM1 [cytosol] + Nodule_MNXM650 [cytosol] + 0.25 Nodule_MNXM7 [cytosol] + 0.25 Nodule_MNXM9 [cytosol] | several | - | - | -
Nodule R AMP pc | Nodule_MNXM14 [compartment p] + 0.25 Nodule_MNXM2 [cytosol] + 0.25 Nodule_MNXM3 [cytosol] => Nodule_MNXM14 [cytosol] + 0.25 Nodule_MNXM1 [cytosol] + 0.25 Nodule_MNXM7 [cytosol] + 0.25 Nodule_MNXM9 [cytosol] | several | - | - | -
Nodule R CIT xc | Nodule_MNXM131 [compartment x] + 0.25 Nodule_MNXM2 [cytosol] + 0.25 Nodule_MNXM3 [cytosol] => Nodule_MNXM131 [cytosol] + 0.25 Nodule_MNXM1 [cytosol] + 0.25 Nodule_MNXM7 [cytosol] + 0.25 Nodule_MNXM9 [cytosol] | several | - | - | -
Nodule R CO2 mc | Nodule_MNXM13 [mitochondrion] + 0.25 Nodule_MNXM2 [cytosol] + 0.25 Nodule_MNXM3 [cytosol] => Nodule_MNXM13 [cytosol] + 0.25 Nodule_MNXM1 [cytosol] + 0.25 Nodule_MNXM7 [cytosol] + 0.25 Nodule_MNXM9 [cytosol] | several | - | - | -
Nodule R FUM pc | 0.25 Nodule_MNXM2 [cytosol] + 0.25 Nodule_MNXM3 [cytosol] + Nodule_MNXM93 [compartment p] => 0.25 Nodule_MNXM1 [cytosol] + 0.25 Nodule_MNXM7 [cytosol] + Nodule_MNXM93 [cytosol] + 0.25 Nodule_MNXM9 [cytosol] | several | - | - | -
Nodule R GLT xc | 0.25 Nodule_MNXM2 [cytosol] + 0.25 Nodule_MNXM3 [cytosol] + Nodule_MNXM89557 [compartment x] => 0.25 Nodule_MNXM1 [cytosol] + 0.25 Nodule_MNXM7 [cytosol] + Nodule_MNXM89557 [cytosol] + 0.25 Nodule_MNXM9 [cytosol] | several | - | - | -
Nodule R GLY pc | Nodule_MNXM29 [compartment p] + 0.25 Nodule_MNXM2 [cytosol] + 0.25 Nodule_MNXM3 [cytosol] => 0.25 Nodule_MNXM1 [cytosol] + Nodule_MNXM29 [cytosol] + 0.25 Nodule_MNXM7 [cytosol] + 0.25 Nodule_MNXM9 [cytosol] | several | - | - | -
Nodule R MALTOSE pc | Nodule_MNXM165 [compartment p] + 0.25 Nodule_MNXM2 [cytosol] + 0.25 Nodule_MNXM3 [cytosol] => Nodule_MNXM165 [cytosol] + 0.25 Nodule_MNXM1 [cytosol] + 0.25 Nodule_MNXM7 [cytosol] + 0.25 Nodule_MNXM9 [cytosol] | several | - | - | -
Nodule R MAL xc | 0.25 Nodule_MNXM2 [cytosol] + 0.25 Nodule_MNXM3 [cytosol] + Nodule_MNXM98 [compartment x] => 0.25 Nodule_MNXM1 [cytosol] + 0.25 Nodule_MNXM7 [cytosol] + Nodule_MNXM98 [cytosol] + 0.25 Nodule_MNXM9 [cytosol] | several | - | - | -
Nodule R METHYLENE-THF pc | Nodule_MNXM183 [compartment p] + 0.25 Nodule_MNXM2 [cytosol] + 0.25 Nodule_MNXM3 [cytosol] => Nodule_MNXM183 [cytosol] + 0.25 Nodule_MNXM1 [cytosol] + 0.25 Nodule_MNXM7 [cytosol] + 0.25 Nodule_MNXM9 [cytosol] | several | - | - | -
Nodule R PROPIONYL-COA mc | 0.25 Nodule_MNXM2 [cytosol] + 0.25 Nodule_MNXM3 [cytosol] + Nodule_MNXM86 [mitochondrion] => 0.25 Nodule_MNXM1 [cytosol] + 0.25 Nodule_MNXM7 [cytosol] + Nodule_MNXM86 [cytosol] + 0.25 Nodule_MNXM9 [cytosol] | several | - | - | -
Nodule R PROPIONYL-COA cx | 0.25 Nodule_MNXM2 [cytosol] + 0.25 Nodule_MNXM3 [cytosol] + Nodule_MNXM86 [cytosol] => 0.25 Nodule_MNXM1 [cytosol] + 0.25 Nodule_MNXM7 [cytosol] + Nodule_MNXM86 [compartment x] + 0.25 Nodule_MNXM9 [cytosol] | several | - | - | -
Nodule R PYRUVATE pc | Nodule_MNXM23 [compartment p] + 0.25 Nodule_MNXM2 [cytosol] + 0.25 Nodule_MNXM3 [cytosol] => 0.25 Nodule_MNXM1 [cytosol] + Nodule_MNXM23 [cytosol] + 0.25 Nodule_MNXM7 [cytosol] + 0.25 Nodule_MNXM9 [cytosol] | several | - | - | -
Root R PHE cp | 0.25 Root_MNXM2 [cytosol] + 0.25 Root_MNXM3 [cytosol] + Root_MNXM97 [cytosol] => 0.25 Root_MNXM1 [cytosol] + 0.25 Root_MNXM7 [cytosol] + Root_MNXM97 [compartment p] + 0.25 Root_MNXM9 [cytosol] | several | - | - | -
Root R PHE pc | 0.25 Root_MNXM2 [cytosol] + 0.25 Root_MNXM3 [cytosol] + Root_MNXM97 [compartment p] => 0.25 Root_MNXM1 [cytosol] + 0.25 Root_MNXM7 [cytosol] + Root_MNXM97 [cytosol] + 0.25 Root_MNXM9 [cytosol] | several | - | - | -
Root R PRO cm | Root_MNXM114 [cytosol] + 0.25 Root_MNXM2 [cytosol] + 0.25 Root_MNXM3 [cytosol] => Root_MNXM114 [mitochondrion] + 0.25 Root_MNXM1 [cytosol] + 0.25 Root_MNXM7 [cytosol] + 0.25 Root_MNXM9 [cytosol] | several | - | - | -
Root R PRO mc | Root_MNXM114 [mitochondrion] + 0.25 Root_MNXM2 [cytosol] + 0.25 Root_MNXM3 [cytosol] => Root_MNXM114 [cytosol] + 0.25 Root_MNXM1 [cytosol] + 0.25 Root_MNXM7 [cytosol] + 0.25 Root_MNXM9 [cytosol] | several | - | - | -
Root R PRO cp | Root_MNXM114 [cytosol] + 0.25 Root_MNXM2 [cytosol] + 0.25 Root_MNXM3 [cytosol] => Root_MNXM114 [compartment p] + 0.25 Root_MNXM1 [cytosol] + 0.25 Root_MNXM7 [cytosol] + 0.25 Root_MNXM9 [cytosol] | several | - | - | -
Root R PRO pc | Root_MNXM114 [compartment p] + 0.25 Root_MNXM2 [cytosol] + 0.25 Root_MNXM3 [cytosol] => Root_MNXM114 [cytosol] + 0.25 Root_MNXM1 [cytosol] + 0.25 Root_MNXM7 [cytosol] + 0.25 Root_MNXM9 [cytosol] | several | - | - | -
Root R PYRUVATE H+ cm | Root_MNXM23 [cytosol] + 0.25 Root_MNXM2 [cytosol] + 0.25 Root_MNXM3 [cytosol] => 0.25 Root_MNXM1 [cytosol] + Root_MNXM23 [mitochondrion] + 0.25 Root_MNXM7 [cytosol] + 0.25 Root_MNXM9 [cytosol] | several | - | - | -
Root R PYRUVATE H+ mc | Root_MNXM23 [mitochondrion] + 0.25 Root_MNXM2 [cytosol] + 0.25 Root_MNXM3 [cytosol] => 0.25 Root_MNXM1 [cytosol] + Root_MNXM23 [cytosol] + 0.25 Root_MNXM7 [cytosol] + 0.25 Root_MNXM9 [cytosol] | several | - | - | -
Root R PYRUVATE cp | Root_MNXM23 [cytosol] + 0.25 Root_MNXM2 [cytosol] + 0.25 Root_MNXM3 [cytosol] => 0.25 Root_MNXM1 [cytosol] + Root_MNXM23 [compartment p] + 0.25 Root_MNXM7 [cytosol] + 0.25 Root_MNXM9 [cytosol] | several | - | - | -
Root R PYRUVATE pc | Root_MNXM23 [compartment p] + 0.25 Root_MNXM2 [cytosol] + 0.25 Root_MNXM3 [cytosol] => 0.25 Root_MNXM1 [cytosol] + Root_MNXM23 [cytosol] + 0.25 Root_MNXM7 [cytosol] + 0.25 Root_MNXM9 [cytosol] | several | - | - | -
Root R S-ALLANTOIN cx | 0.25 Root_MNXM2 [cytosol] + 0.25 Root_MNXM3 [cytosol] + Root_MNXM91795 [cytosol] => 0.25 Root_MNXM1 [cytosol] + 0.25 Root_MNXM7 [cytosol] + Root_MNXM91795 [compartment x] + 0.25 Root_MNXM9 [cytosol] | several | - | - | -
Root R S-ALLANTOIN xc | 0.25 Root_MNXM2 [cytosol] + 0.25 Root_MNXM3 [cytosol] + Root_MNXM91795 [compartment x] => 0.25 Root_MNXM1 [cytosol] + 0.25 Root_MNXM7 [cytosol] + Root_MNXM91795 [cytosol] + 0.25 Root_MNXM9 [cytosol] | several | - | - | -
Root R SER cm | 0.25 Root_MNXM2 [cytosol] + 0.25 Root_MNXM3 [cytosol] + Root_MNXM53 [cytosol] => 0.25 Root_MNXM1 [cytosol] + Root_MNXM53 [mitochondrion] + 0.25 Root_MNXM7 [cytosol] + 0.25 Root_MNXM9 [cytosol] | several | - | - | -
Root R SER mc | 0.25 Root_MNXM2 [cytosol] + 0.25 Root_MNXM3 [cytosol] + Root_MNXM53 [mitochondrion] => 0.25 Root_MNXM1 [cytosol] + Root_MNXM53 [cytosol] + 0.25 Root_MNXM7 [cytosol] + 0.25 Root_MNXM9 [cytosol] | several | - | - | -
Root R SER cp | 0.25 Root_MNXM2 [cytosol] + 0.25 Root_MNXM3 [cytosol] + Root_MNXM53 [cytosol] => 0.25 Root_MNXM1 [cytosol] + Root_MNXM53 [compartment p] + 0.25 Root_MNXM7 [cytosol] + 0.25 Root_MNXM9 [cytosol] | several | - | - | -
Root R SER pc | 0.25 Root_MNXM2 [cytosol] + 0.25 Root_MNXM3 [cytosol] + Root_MNXM53 [compartment p] => 0.25 Root_MNXM1 [cytosol] + Root_MNXM53 [cytosol] + 0.25 Root_MNXM7 [cytosol] + 0.25 Root_MNXM9 [cytosol] | several | - | - | -
Root R SO3 cx | Root_MNXM105630 [cytosol] + 0.25 Root_MNXM2 [cytosol] + 0.25 Root_MNXM3 [cytosol] => Root_MNXM105630 [compartment x] + 0.25 Root_MNXM1 [cytosol] + 0.25 Root_MNXM7 [cytosol] + 0.25 Root_MNXM9 [cytosol] | several | - | - | -
Root R SO3 xc | Root_MNXM105630 [compartment x] + 0.25 Root_MNXM2 [cytosol] + 0.25 Root_MNXM3 [cytosol] => Root_MNXM105630 [cytosol] + 0.25 Root_MNXM1 [cytosol] + 0.25 Root_MNXM7 [cytosol] + 0.25 Root_MNXM9 [cytosol] | several | - | - | -
Root R SO4 cp | 0.25 Root_MNXM2 [cytosol] + 0.25 Root_MNXM3 [cytosol] + Root_MNXM58 [cytosol] => 0.25 Root_MNXM1 [cytosol] + Root_MNXM58 [compartment p] + 0.25 Root_MNXM7 [cytosol] + 0.25 Root_MNXM9 [cytosol] | several | - | - | -
Root R SO4 pc | 0.25 Root_MNXM2 [cytosol] + 0.25 Root_MNXM3 [cytosol] + Root_MNXM58 [compartment p] => 0.25 Root_MNXM1 [cytosol] + Root_MNXM58 [cytosol] + 0.25 Root_MNXM7 [cytosol] + 0.25 Root_MNXM9 [cytosol] | several | - | - | -
Root R SO4 cx | 0.25 Root_MNXM2 [cytosol] + 0.25 Root_MNXM3 [cytosol] + Root_MNXM58 [cytosol] => 0.25 Root_MNXM1 [cytosol] + Root_MNXM58 [compartment x] + 0.25 Root_MNXM7 [cytosol] + 0.25 Root_MNXM9 [cytosol] | several | - | - | -
Root R SO4 xc | 0.25 Root_MNXM2 [cytosol] + 0.25 Root_MNXM3 [cytosol] + Root_MNXM58 [compartment x] => 0.25 Root_MNXM1 [cytosol] + Root_MNXM58 [cytosol] + 0.25 Root_MNXM7 [cytosol] + 0.25 Root_MNXM9 [cytosol] | several | - | - | -
Root R Stearate cp | Root_MNXM236 [cytosol] + 0.25 Root_MNXM2 [cytosol] + 0.25 Root_MNXM3 [cytosol] => 0.25 Root_MNXM1 [cytosol] + Root_MNXM236 [compartment p] + 0.25 Root_MNXM7 [cytosol] + 0.25 Root_MNXM9 [cytosol] | several | - | - | -
Root R Stearate pc | Root_MNXM236 [compartment p] + 0.25 Root_MNXM2 [cytosol] + 0.25 Root_MNXM3 [cytosol] => 0.25 Root_MNXM1 [cytosol] + Root_MNXM236 [cytosol] + 0.25 Root_MNXM7 [cytosol] + 0.25 Root_MNXM9 [cytosol] | several | - | - | -
Root R THF cm | 0.25 Root_MNXM2 [cytosol] + 0.25 Root_MNXM3 [cytosol] + Root_MNXM79 [cytosol] => 0.25 Root_MNXM1 [cytosol] + Root_MNXM79 [mitochondrion] + 0.25 Root_MNXM7 [cytosol] + 0.25 Root_MNXM9 [cytosol] | several | - | - | -
Root R THF mc | 0.25 Root_MNXM2 [cytosol] + 0.25 Root_MNXM3 [cytosol] + Root_MNXM79 [mitochondrion] => 0.25 Root_MNXM1 [cytosol] + Root_MNXM79 [cytosol] + 0.25 Root_MNXM7 [cytosol] + 0.25 Root_MNXM9 [cytosol] | several | - | - | -
Root R THF cp | 0.25 Root_MNXM2 [cytosol] + 0.25 Root_MNXM3 [cytosol] + Root_MNXM79 [cytosol] => 0.25 Root_MNXM1 [cytosol] + Root_MNXM79 [compartment p] + 0.25 Root_MNXM7 [cytosol] + 0.25 Root_MNXM9 [cytosol] | several | - | - | -
Root R THF pc | 0.25 Root_MNXM2 [cytosol] + 0.25 Root_MNXM3 [cytosol] + Root_MNXM79 [compartment p] => 0.25 Root_MNXM1 [cytosol] + Root_MNXM79 [cytosol] + 0.25 Root_MNXM7 [cytosol] + 0.25 Root_MNXM9 [cytosol] | several | - | - | -
Root R THREO-DS-ISO-CITRATE cx | Root_MNXM162 [cytosol] + 0.25 Root_MNXM2 [cytosol] + 0.25 Root_MNXM3 [cytosol] => Root_MNXM162 [compartment x] + 0.25 Root_MNXM1 [cytosol] + 0.25 Root_MNXM7 [cytosol] + 0.25 Root_MNXM9 [cytosol] | several | - | - | -
Root R THREO-DS-ISO-CITRATE xc | Root_MNXM162 [compartment x] + 0.25 Root_MNXM2 [cytosol] + 0.25 Root_MNXM3 [cytosol] => Root_MNXM162 [cytosol] + 0.25 Root_MNXM1 [cytosol] + 0.25 Root_MNXM7 [cytosol] + 0.25 Root_MNXM9 [cytosol] | several | - | - | -
Root R THR cp | Root_MNXM142 [cytosol] + 0.25 Root_MNXM2 [cytosol] + 0.25 Root_MNXM3 [cytosol] => Root_MNXM142 [compartment p] + 0.25 Root_MNXM1 [cytosol] + 0.25 Root_MNXM7 [cytosol] + 0.25 Root_MNXM9 [cytosol] | several | - | - | -
Root R THR pc | Root_MNXM142 [compartment p] + 0.25 Root_MNXM2 [cytosol] + 0.25 Root_MNXM3 [cytosol] => Root_MNXM142 [cytosol] + 0.25 Root_MNXM1 [cytosol] + 0.25 Root_MNXM7 [cytosol] + 0.25 Root_MNXM9 [cytosol] | several | - | - | -
Root R TMP cm | Root_MNXM257 [cytosol] + 0.25 Root_MNXM2 [cytosol] + 0.25 Root_MNXM3 [cytosol] => 0.25 Root_MNXM1 [cytosol] + Root_MNXM257 [mitochondrion] + 0.25 Root_MNXM7 [cytosol] + 0.25 Root_MNXM9 [cytosol] | several | - | - | -
Root R TMP mc | Root_MNXM257 [mitochondrion] + 0.25 Root_MNXM2 [cytosol] + 0.25 Root_MNXM3 [cytosol] => 0.25 Root_MNXM1 [cytosol] + Root_MNXM257 [cytosol] + 0.25 Root_MNXM7 [cytosol] + 0.25 Root_MNXM9 [cytosol] | several | - | - | -
Root R TRP cp | 0.25 Root_MNXM2 [cytosol] + 0.25 Root_MNXM3 [cytosol] + Root_MNXM94 [cytosol] => 0.25 Root_MNXM1 [cytosol] + 0.25 Root_MNXM7 [cytosol] + Root_MNXM94 [compartment p] + 0.25 Root_MNXM9 [cytosol] | several | - | - | -
Root R TRP pc | 0.25 Root_MNXM2 [cytosol] + 0.25 Root_MNXM3 [cytosol] + Root_MNXM94 [compartment p] => 0.25 Root_MNXM1 [cytosol] + 0.25 Root_MNXM7 [cytosol] + Root_MNXM94 [cytosol] + 0.25 Root_MNXM9 [cytosol] | several | - | - | -
Root R TYR cp | 0.25 Root_MNXM2 [cytosol] + 0.25 Root_MNXM3 [cytosol] + Root_MNXM76 [cytosol] => 0.25 Root_MNXM1 [cytosol] + Root_MNXM76 [compartment p] + 0.25 Root_MNXM7 [cytosol] + 0.25 Root_MNXM9 [cytosol] | several | - | - | -
Root R TYR pc | 0.25 Root_MNXM2 [cytosol] + 0.25 Root_MNXM3 [cytosol] + Root_MNXM76 [compartment p] => 0.25 Root_MNXM1 [cytosol] + Root_MNXM76 [cytosol] + 0.25 Root_MNXM7 [cytosol] + 0.25 Root_MNXM9 [cytosol] | several | - | - | -
Root R URATE cx | 0.25 Root_MNXM2 [cytosol] + 0.25 Root_MNXM3 [cytosol] + Root_MNXM441 [cytosol] => 0.25 Root_MNXM1 [cytosol] + Root_MNXM441 [compartment x] + 0.25 Root_MNXM7 [cytosol] + 0.25 Root_MNXM9 [cytosol] | several | - | - | -
Root R URATE xc | 0.25 Root_MNXM2 [cytosol] + 0.25 Root_MNXM3 [cytosol] + Root_MNXM441 [compartment x] => 0.25 Root_MNXM1 [cytosol] + Root_MNXM441 [cytosol] + 0.25 Root_MNXM7 [cytosol] + 0.25 Root_MNXM9 [cytosol] | several | - | - | -
Root R UTP cp | Root_MNXM121 [cytosol] + 0.25 Root_MNXM2 [cytosol] + 0.25 Root_MNXM3 [cytosol] => Root_MNXM121 [compartment p] + 0.25 Root_MNXM1 [cytosol] + 0.25 Root_MNXM7 [cytosol] + 0.25 Root_MNXM9 [cytosol] | several | - | - | -
Root R UTP pc | Root_MNXM121 [compartment p] + 0.25 Root_MNXM2 [cytosol] + 0.25 Root_MNXM3 [cytosol] => Root_MNXM121 [cytosol] + 0.25 Root_MNXM1 [cytosol] + 0.25 Root_MNXM7 [cytosol] + 0.25 Root_MNXM9 [cytosol] | several | - | - | -
Root R VAL cp | Root_MNXM199 [cytosol] + 0.25 Root_MNXM2 [cytosol] + 0.25 Root_MNXM3 [cytosol] => Root_MNXM199 [compartment p] + 0.25 Root_MNXM1 [cytosol] + 0.25 Root_MNXM7 [cytosol] + 0.25 Root_MNXM9 [cytosol] | several | - | - | -
Root R VAL pc | Root_MNXM199 [compartment p] + 0.25 Root_MNXM2 [cytosol] + 0.25 Root_MNXM3 [cytosol] => Root_MNXM199 [cytosol] + 0.25 Root_MNXM1 [cytosol] + 0.25 Root_MNXM7 [cytosol] + 0.25 Root_MNXM9 [cytosol] | several | - | - | -
Nodule R PROTON pc | Nodule_MNXM1 [compartment p] + 0.25 Nodule_MNXM2 [cytosol] + 0.25 Nodule_MNXM3 [cytosol] => 1.25 Nodule_MNXM1 [cytosol] + 0.25 Nodule_MNXM7 [cytosol] + 0.25 Nodule_MNXM9 [cytosol] | several | - | - | -
Nodule R PROTON xc | Nodule_MNXM1 [compartment x] + 0.25 Nodule_MNXM2 [cytosol] + 0.25 Nodule_MNXM3 [cytosol] => 1.25 Nodule_MNXM1 [cytosol] + 0.25 Nodule_MNXM7 [cytosol] + 0.25 Nodule_MNXM9 [cytosol] | several | - | - | -
Nodule R Pi xc | 0.25 Nodule_MNXM2 [cytosol] + 0.25 Nodule_MNXM3 [cytosol] + Nodule_MNXM9 [compartment x] => 0.25 Nodule_MNXM1 [cytosol] + 0.25 Nodule_MNXM7 [cytosol] + 1.25 Nodule_MNXM9 [cytosol] | several | - | - | -
Leave R ATP cp | 0.25 Leave_MNXM2 [cytosol] + 1.25 Leave_MNXM3 [cytosol] => 0.25 Leave_MNXM1 [cytosol] + Leave_MNXM3 [compartment p] + 0.25 Leave_MNXM7 [cytosol] + 0.25 Leave_MNXM9 [cytosol] | several | - | - | -
Leave R ATP pc | 0.25 Leave_MNXM2 [cytosol] + Leave_MNXM3 [compartment p] => 0.25 Leave_MNXM1 [cytosol] + 0.75 Leave_MNXM3 [cytosol] + 0.25 Leave_MNXM7 [cytosol] + 0.25 Leave_MNXM9 [cytosol] | several | - | - | -
Root R ATP cp | 0.25 Root_MNXM2 [cytosol] + 1.25 Root_MNXM3 [cytosol] => 0.25 Root_MNXM1 [cytosol] + Root_MNXM3 [compartment p] + 0.25 Root_MNXM7 [cytosol] + 0.25 Root_MNXM9 [cytosol] | several | - | - | -
Root R ATP pc | 0.25 Root_MNXM2 [cytosol] + Root_MNXM3 [compartment p] => 0.25 Root_MNXM1 [cytosol] + 0.75 Root_MNXM3 [cytosol] + 0.25 Root_MNXM7 [cytosol] + 0.25 Root_MNXM9 [cytosol] | several | - | - | -